One subsystem of Mus musculus (SchroederLabWSU/ecMMU1868-TPS), a genome-scale metabolic model of Mus musculus: 54 reactions and 30 genes.

reaction | equation | compartment | EC | gene rule | PMID
NAD diphosphatase | H2O + NAD+ → AMP + 2 H+ + Nicotinamide Ribotide | cytoplasm | 3.6.1.22, 3.6.1.9 | Nudt12 | -
Nicotinamide-nucleotide adenylyltransferase | ATP + H+ + Nicotinamide Ribotide → NAD+ + Diphosphate | cytoplasm | 2.7.7.1, 2.7.7.18 | Nmnat3 | -
Nicotinamide-nucleotide adenylyltransferase | ATP + H+ + Nicotinamide Ribotide → NAD+ + Diphosphate | cytoplasm | 2.7.7.1, 2.7.7.18 | Nmnat2 | -
Nicotinamide-nucleotide amidase | H2O + Nicotinamide Ribotide → Ammonium + Nicotinate D-Ribonucleotide | cytoplasm | 3.5.1.42 | - | -
Deamino-NAD+ nucleotidohydrolase (reversible) | AMP + 2 H+ + Nicotinate D-Ribonucleotide → Deamino-Nad+ + H2O | cytoplasm | 3.6.1.22, 3.6.1.9 | Enpp3 and Nudt12 | -
Deamino-NAD+ nucleotidohydrolase | Deamino-Nad+ + H2O → AMP + 2 H+ + Nicotinate D-Ribonucleotide | cytoplasm | 3.6.1.22, 3.6.1.9 | Enpp3 and Nudt12 | -
Deamino-NAD+ nucleotidohydrolase (reversible) | AMP + 2 H+ + Nicotinate D-Ribonucleotide → Deamino-Nad+ + H2O | cytoplasm | 3.6.1.22, 3.6.1.9 | Enpp1 and Nudt12 | -
Deamino-NAD+ nucleotidohydrolase | Deamino-Nad+ + H2O → AMP + 2 H+ + Nicotinate D-Ribonucleotide | cytoplasm | 3.6.1.22, 3.6.1.9 | Enpp1 and Nudt12 | -
NAPRTase (rev) (reversible) | Nicotinate D-Ribonucleotide + Diphosphate → H+ + Nicotinate + 5-Phospho-Alpha-D-Ribose 1-Diphosphate | cytoplasm | 2.4.2.11 | Naprt | -
NAPRTase (rev) | H+ + Nicotinate + 5-Phospho-Alpha-D-Ribose 1-Diphosphate → Nicotinate D-Ribonucleotide + Diphosphate | cytoplasm | 2.4.2.11 | Naprt | -
NAPRTase (rev) (reversible) | Nicotinate D-Ribonucleotide + Diphosphate → H+ + Nicotinate + 5-Phospho-Alpha-D-Ribose 1-Diphosphate | cytoplasm | 2.4.2.11 | Qprt | -
NAPRTase (rev) | H+ + Nicotinate + 5-Phospho-Alpha-D-Ribose 1-Diphosphate → Nicotinate D-Ribonucleotide + Diphosphate | cytoplasm | 2.4.2.11 | Qprt | -
Nicotinamide-nucleotide amidase (reversible) | Ammonium + Nicotinate D-Ribonucleotide → H2O + Nicotinamide Ribotide | cytoplasm | 3.5.1.42 | - | -
Nicotinate-nucleotide adenylyltransferase | ATP + H+ + Nicotinate D-Ribonucleotide → Deamino-Nad+ + Diphosphate | cytoplasm | 2.7.7.1, 2.7.7.18 | Nmnat3 | -
NAD synthase (nh3) | ATP + Deamino-Nad+ + Ammonium → AMP + H+ + NAD+ + Diphosphate | cytoplasm | 6.3.1.5, 6.3.5.1 | Nadsyn1 | -
Nicotinate-mononucleotide adenylyltransferase | ATP + Deamino-Nad+ + L-Glutamine + H2O → AMP + L-Glutamate + H+ + NAD+ + Diphosphate | cytoplasm | 6.3.5.1 | Nadsyn1 | -
Nicotinate-nucleotide adenylyltransferase | ATP + H+ + Nicotinate D-Ribonucleotide → Deamino-Nad+ + Diphosphate | cytoplasm | 2.7.7.1, 2.7.7.18 | Nmnat2 | -
Nicotinate-nucleotide adenylyltransferase | ATP + H+ + Nicotinate D-Ribonucleotide → Deamino-Nad+ + Diphosphate | cytoplasm | 2.7.7.1, 2.7.7.18 | Nmnat1 | -
5'-nucleotidase | H2O + Nicotinate D-Ribonucleotide → Nicotinate D-Ribonucleoside + Orthophosphate | cytoplasm | 3.1.3.-, 3.1.3.5 | Nt5c2 | -
Nicotinate D-ribonucleotide synthase (ATP) | ATP + Nicotinate D-Ribonucleoside → ADP + H+ + Nicotinate D-Ribonucleotide | cytoplasm | 2.7.1.173 | - | -
5'-nucleotidase | H2O + Nicotinate D-Ribonucleotide → Nicotinate D-Ribonucleoside + Orthophosphate | cytoplasm | 3.1.3.-, 3.1.3.5 | Nt5c | -
5'-nucleotidase | H2O + Nicotinate D-Ribonucleotide → Nicotinate D-Ribonucleoside + Orthophosphate | cytoplasm | 3.1.3.-, 3.1.3.5 | Nt5c1b | -
5'-nucleotidase | H2O + Nicotinate D-Ribonucleotide → Nicotinate D-Ribonucleoside + Orthophosphate | cytoplasm | 3.1.3.-, 3.1.3.5 | Nt5c1a | -
5'-nucleotidase | H2O + Nicotinate D-Ribonucleotide → Nicotinate D-Ribonucleoside + Orthophosphate | cytoplasm | 3.1.3.-, 3.1.3.5 | Nt5c3 | -
5'-nucleotidase | H2O + Nicotinate D-Ribonucleotide → Nicotinate D-Ribonucleoside + Orthophosphate | cytoplasm | 3.1.3.-, 3.1.3.5 | Nt5e | -
Nucleotide phosphatase | H+ + Nicotinate + Alpha-D-Ribose 1-Phosphate → Nicotinate D-Ribonucleoside + Orthophosphate | cytoplasm | 2.4.2.1 | Pnp2 | -
Nucleotide phosphatase | H+ + Nicotinate + Alpha-D-Ribose 1-Phosphate → Nicotinate D-Ribonucleoside + Orthophosphate | cytoplasm | 2.4.2.1 | Pnp | -
NMN synthetase | H+ + Nicotinamide + 5-Phospho-Alpha-D-Ribose 1-Diphosphate → Nicotinamide Ribotide + Diphosphate | cytoplasm | 2.4.2.12 | Nampt | -
Nicotinate-nucleotide diphosphorylase (carboxylating) | 2 H+ + 5-Phospho-Alpha-D-Ribose 1-Diphosphate + Quinolinic Acid → CO2 + Nicotinate D-Ribonucleotide + Diphosphate | cytoplasm | 2.4.2.19 | Qprt | -
NAD kinase | ATP + NAD+ → ADP + H+ + NADP+ | cytoplasm | 2.7.1.23 | Nadk | -
NAD nucleosidase | H2O + NAD+ → Adenosine-5'-Diphosphate-Ribose + H+ + Nicotinamide | cytoplasm | 3.2.2.5, 3.2.2.6, 3.5.1.- | - | -
Nicotinamide N methyltransferase | S-Adenosyl-L-Methionine + Nicotinamide → 1-Methylnicotinamide + S-Adenosyl-L-Homocysteine | cytoplasm | 2.1.1.1 | Nnmt | -
Purine nucleoside phosphorylase (reversible) | H+ + Nicotinamide + Alpha-D-Ribose 1-Phosphate → Orthophosphate + N-Ribosylnicotinamide | cytoplasm | 2.4.2.1 | Pnp2 | -
Purine nucleoside phosphorylase | Orthophosphate + N-Ribosylnicotinamide → H+ + Nicotinamide + Alpha-D-Ribose 1-Phosphate | cytoplasm | 2.4.2.1 | Pnp2 | -
Purine nucleoside phosphorylase (reversible) | H+ + Nicotinamide + Alpha-D-Ribose 1-Phosphate → Orthophosphate + N-Ribosylnicotinamide | cytoplasm | 2.4.2.1 | Pnp | -
Purine nucleoside phosphorylase | Orthophosphate + N-Ribosylnicotinamide → H+ + Nicotinamide + Alpha-D-Ribose 1-Phosphate | cytoplasm | 2.4.2.1 | Pnp | -
Ribosylnicotinamide kinase | ATP + N-Ribosylnicotinamide → ADP + H+ + Nicotinamide Ribotide | cytoplasm | 2.7.1.22 | Nmrk1 | -
NAD nucleosidase,extracellular | H2O + NAD+ → Adenosine-5'-Diphosphate-Ribose + H+ + Nicotinamide | extracellular | 3.2.2.5, 3.2.2.6, 3.5.1.- | Cd38 | -
NADP nucleosidase | H2O + NADP+ → Adenosine-5'-Diphosphate-D-Ribose 2-Phosphate + H+ + Nicotinamide | cytoplasm | 3.2.2.6 | - | -
NADP nucleosidase,extracellular | H2O + NADP+ → Adenosine-5'-Diphosphate-D-Ribose 2-Phosphate + H+ + Nicotinamide | extracellular | 3.2.2.6 | Cd38 | -
NADP phosphatase | H2O + NADP+ → NAD+ + Orthophosphate | cytoplasm | 3.1.3.-, 3.1.3.1, 3.1.3.2 | Acp3 | -
NADP phosphatase | H2O + NADP+ → NAD+ + Orthophosphate | cytoplasm | 3.1.3.-, 3.1.3.1, 3.1.3.2 | Acp5 | -
NADP phosphatase | H2O + NADP+ → NAD+ + Orthophosphate | cytoplasm | 3.1.3.-, 3.1.3.1, 3.1.3.2 | Acp4 | -
NADP phosphatase | H2O + NADP+ → NAD+ + Orthophosphate | cytoplasm | 3.1.3.-, 3.1.3.1, 3.1.3.2 | Acp1 | -
NADP phosphatase | H2O + NADP+ → NAD+ + Orthophosphate | cytoplasm | 3.1.3.-, 3.1.3.1, 3.1.3.2 | Pxylp1 | -
NADP phosphatase | H2O + NADP+ → NAD+ + Orthophosphate | cytoplasm | 3.1.3.-, 3.1.3.1, 3.1.3.2 | Acp6 | -
NADP phosphatase | H2O + NADP+ → NAD+ + Orthophosphate | cytoplasm | 3.1.3.-, 3.1.3.1, 3.1.3.2 | Acp7 | -
Nicotinamide-nucleotide adenylyltransferase (reversible) | NAD+ + Diphosphate → ATP + H+ + Nicotinamide Ribotide | cytoplasm | 2.7.7.1, 2.7.7.18 | Nmnat3 | -
Nicotinamide-nucleotide adenylyltransferase (reversible) | NAD+ + Diphosphate → ATP + H+ + Nicotinamide Ribotide | cytoplasm | 2.7.7.1, 2.7.7.18 | Nmnat2 | -
Nicotinamide nucleotide adenylyltransferase  mitochondrial | ATP + H+ + Nicotinamide Ribotide → NAD+ + Diphosphate | mitochondrion | 2.7.7.1, 2.7.7.18 | Nmnat3 | -
Nicotinamide-nucleotide adenylyltransferase | ATP + H+ + Nicotinamide Ribotide → NAD+ + Diphosphate | nucleus | 2.7.7.1, 2.7.7.18 | Nmnat1 | -
ATP:nicotinamide-nucleotide adenylyltransferase, nucleus | ATP + H+ + Nicotinate D-Ribonucleotide → Deamino-Nad+ + Diphosphate | nucleus | 2.7.7.1, 2.7.7.18 | Nmnat1 | -
NAD synthase  nh3   nuclear | ATP + Deamino-Nad+ + Ammonium → AMP + H+ + NAD+ + Diphosphate | nucleus | 6.3.1.5, 6.3.5.1 | Nadsyn1 | -
NAD(P) transhydrogenase | H+ [cytoplasm] + NADH [mitochondrion] + NADP+ [mitochondrion] → H+ [mitochondrion] + NAD+ [mitochondrion] + NADPH [mitochondrion] | several | 1.6.1.2, 1.6.1.5 | Nnt | -

Subsystem: NAD metabolism